A KEGG organism pathway
Organism: Pseudomonas psychrophila (Prokaryotes > Bacteria > other Gammaproteobacteria > Pseudomonas) (part 9 of 10)
Projected from a reference pathway through KEGG orthologs, so not all of it need apply to this organism.

Further reactions
  4-Methyl-2-oxopentanoate <=> L-Leucine. L-Leucine + H2O + NAD+ <=> 4-Methyl-2-oxopentanoate + Ammonia + NADH + H+ (R01088, EC 1.4.1.9). Catalysed by leucine dehydrogenase: G5J76_19780, G5J76_22425.
  Links Enzyme N6-(lipoyl)lysine + 4-Methyl-2-oxopentanoate and [Dihydrolipoyllysine-residue (2-methylpropanoyl)transferase] S-(3-methylbutanoyl)dihydrolipoyllysine. 4-Methyl-2-oxopentanoate + Enzyme N6-(lipoyl)lysine <=> [Dihydrolipoyllysine-residue (2-methylpropanoyl)transferase] S-(3-methylbutanoyl)dihydrolipoyllysine + CO2 (R01702, EC 1.2.4.4). Catalysed by 2-oxoisovalerate dehydrogenase E1 component subunit alpha: G5J76_18235; 2-oxoisovalerate dehydrogenase E1 component subunit beta: G5J76_18240.
  L-Alanine <=> D-Alanine (R00401, EC 5.1.1.1). Catalysed by alanine racemase: alr (G5J76_03625).
  (1R,6S)-1,6-Dihydroxycyclohexa-2,4-diene-1-carboxylate <=> Benzoate. Benzoate + NADPH + H+ + Oxygen <=> (1R,6S)-1,6-Dihydroxycyclohexa-2,4-diene-1-carboxylate + NADP+ (R05622, EC 1.14.12.10). Catalysed by benzoate/toluate 1,2-dioxygenase subunit alpha: benA; benzoate/toluate 1,2-dioxygenase subunit beta: benB; benzoate/toluate 1,2-dioxygenase reductase component: G5J76_17160.
  L-Citrulline <=> L-Arginine. L-Arginine + H2O <=> L-Citrulline + Ammonia (R00552, EC 3.5.3.6). Catalysed by arginine deiminase: arcA (G5J76_21270).
  4-Guanidinobutanamide <=> 4-Guanidinobutanoate. 4-Guanidinobutanamide + H2O <=> 4-Guanidinobutanoate + Ammonia (R03180, EC 3.5.1.4). Catalysed by amidase: G5J76_13510, G5J76_17875.
  4-Guanidinobutanoate <=> 4-Aminobutanoate. 4-Guanidinobutanoate + H2O <=> 4-Aminobutanoate + Urea (R01990, EC 3.5.3.7). Catalysed by guanidinobutyrase: speB (G5J76_19205).
  L-Arginine <=> D-Arginine (R00567, EC 5.1.1.10). Catalysed by amino-acid racemase: G5J76_16865.
  4-Guanidinobutanal <=> 4-Guanidinobutanoate. 4-Guanidinobutanal + NAD+ + H2O <=> 4-Guanidinobutanoate + NADH + H+ (R03177, EC 1.2.1.54). Catalysed by 4-guanidinobutyraldehyde dehydrogenase / NAD-dependent aldehyde dehydrogenase: G5J76_03680, G5J76_23635.
  Indole <=> L-Tryptophan. L-Serine + Indole <=> L-Tryptophan + H2O (R00674, EC 4.2.1.20). Catalysed by tryptophan synthase alpha chain: G5J76_03275; tryptophan synthase beta chain: trpB.
  3-Dehydroshikimate <=> Shikimate. Shikimate + PQQ <=> 3-Dehydroshikimate + PQQH2 (R02415, EC 1.1.5.8). Catalysed by quinate dehydrogenase (quinone): G5J76_15495.
  Pyridoxal phosphate <=> Pyridoxamine phosphate. Pyridoxamine phosphate + H2O + Oxygen <=> Pyridoxal phosphate + Ammonia + Hydrogen peroxide (R00277, EC 1.4.3.5). Catalysed by pyridoxamine 5'-phosphate oxidase: pdxH.
  Pyridoxamine phosphate <=> Pyridoxamine. ATP + Pyridoxamine <=> ADP + Pyridoxamine phosphate (R02493, EC 2.7.1.35). Catalysed by pyridoxine kinase: pdxY.
  D-Gluconic acid <=> D-Glucono-1,5-lactone. D-Glucono-1,5-lactone + H2O <=> D-Gluconic acid (R01519, EC 3.1.1.17). Catalysed by gluconolactonase: G5J76_15390.
  D-Glucono-1,5-lactone <=> D-Glucose. D-Glucose + Ubiquinone <=> D-Glucono-1,5-lactone + Ubiquinol (R06620, EC 1.1.5.2). Catalysed by quinoprotein glucose dehydrogenase: G5J76_04565, G5J76_07655.
  D-Gluconic acid <=> 6-Phospho-D-gluconate. ATP + D-Gluconic acid <=> ADP + 6-Phospho-D-gluconate (R01737, EC 2.7.1.12). Catalysed by gluconokinase: G5J76_21060.
  O-Phospho-L-serine <=> L-Cysteine. O-Phospho-L-serine + Hydrogen sulfide <=> L-Cysteine + Orthophosphate (R07274, EC 2.5.1.47). Catalysed by cysteine synthase: cysK.
  Androstenedione <=> Androsta-1,4-diene-3,17-dione. Androstenedione + Acceptor <=> Androsta-1,4-diene-3,17-dione + Reduced acceptor (R09884, EC 1.3.99.4). Catalysed by 3-oxosteroid 1-dehydrogenase: G5J76_13520.
  Androsta-1,4-diene-3,17-dione <=> 9alpha-Hydroxyandrosta-1,4-diene-3,17-dione. Androsta-1,4-diene-3,17-dione + 2 Reduced ferredoxin + 2 H+ + Oxygen <=> 9alpha-Hydroxyandrosta-1,4-diene-3,17-dione + 2 Oxidized ferredoxin + H2O (R09860, EC 1.14.15.30). Catalysed by 3-ketosteroid 9alpha-monooxygenase subunit A: G5J76_17295; 3-ketosteroid 9alpha-monooxygenase subunit B: G5J76_13535.
  3-Hydroxy-9,10-secoandrosta-1,3,5(10)-triene-9,17-dione <=> 3,4-Dihydroxy-9,10-secoandrosta-1,3,5(10)-triene-9,17-dione. 3-Hydroxy-9,10-secoandrosta-1,3,5(10)-triene-9,17-dione + Reduced FMN + Oxygen <=> 3,4-Dihydroxy-9,10-secoandrosta-1,3,5(10)-triene-9,17-dione + FMN + H2O (R09819, EC 1.14.14.12). Catalysed by 3-hydroxy-9,10-secoandrosta-1,3,5(10)-triene-9,17-dione monooxygenase: G5J76_13515; 3-hydroxy-9,10-secoandrosta-1,3,5(10)-triene-9,17-dione monooxygenase reductase component: G5J76_13500.
  3,4-Dihydroxy-9,10-secoandrosta-1,3,5(10)-triene-9,17-dione <=> 3-Hydroxy-5,9,17-trioxo-4,5:9,10-disecoandrosta-1(10),2-dien-4-oate. 3,4-Dihydroxy-9,10-secoandrosta-1,3,5(10)-triene-9,17-dione + Oxygen <=> 3-Hydroxy-5,9,17-trioxo-4,5:9,10-disecoandrosta-1(10),2-dien-4-oate (R04597, EC 1.13.11.25). Catalysed by 3,4-dihydroxy-9,10-secoandrosta-1,3,5(10)-triene-9,17-dione 4,5-dioxygenase: G5J76_13970.
  3-Hydroxy-5,9,17-trioxo-4,5:9,10-disecoandrosta-1(10),2-dien-4-oate <=> 3-[(3aS,4S,7aS)-7a-Methyl-1,5-dioxo-octahydro-1H-inden-4-yl]propanoate. 3-Hydroxy-5,9,17-trioxo-4,5:9,10-disecoandrosta-1(10),2-dien-4-oate + H2O <=> 3-[(3aS,4S,7aS)-7a-Methyl-1,5-dioxo-octahydro-1H-inden-4-yl]propanoate + (2Z,4Z)-2-Hydroxyhexa-2,4-dienoate (R09883, EC 3.7.1.17). Catalysed by 4,5:9,10-diseco-3-hydroxy-5,9,17-trioxoandrosta-1(10),2-diene-4-oate hydrolase: G5J76_13915.
  3-[(3aS,4S,7aS)-7a-Methyl-1,5-dioxo-octahydro-1H-inden-4-yl]propanoate <=> 3-[(3aS,4S,7aS)-7a-Methyl-1,5-dioxo-octahydro-1H-inden-4-yl]propanoyl-CoA. ATP + 3-[(3aS,4S,7aS)-7a-Methyl-1,5-dioxo-octahydro-1H-inden-4-yl]propanoate + CoA <=> AMP + Diphosphate + 3-[(3aS,4S,7aS)-7a-Methyl-1,5-dioxo-octahydro-1H-inden-4-yl]propanoyl-CoA (R10769, EC 6.2.1.41). Catalysed by HIP---CoA ligase: G5J76_13540.
  Thymine <=> Thymidine. Thymidine + Orthophosphate <=> Thymine + 2-Deoxy-D-ribose 1-phosphate (R01570, EC 2.4.2.2). Catalysed by purine/pyrimidine-nucleoside phosphorylase: G5J76_11890.
  dTTP <=> dTMP. dTTP + H2O <=> dTMP + Diphosphate (R11323, EC 3.6.1.9, 3.6.1.-). Catalysed by nucleoside triphosphate diphosphatase: mazG; nucleoside triphosphate pyrophosphatase: G5J76_22755.
  dTMP <=> Thymine. dTMP + H2O <=> Thymine + 2-Deoxy-D-ribose 1-phosphate (R12956, EC 3.2.2.10). Catalysed by pyrimidine/purine-5'-nucleotide nucleosidase: G5J76_12370.
  Thymidine <=> dTMP. dTMP + H2O <=> Thymidine + Orthophosphate (R01569, EC 3.1.3.5). Catalysed by 5'-nucleotidase: G5J76_02390, G5J76_10930; 5'/3'-nucleotidase: surE.
  7,8-Diaminononanoate <=> 8-Amino-7-(carboxyamino)nonanoate. 7,8-Diaminononanoate + CO2 <=> 8-Amino-7-(carboxyamino)nonanoate (R12933, EC 6.3.3.3). Catalysed by dethiobiotin synthetase: bioD.
  3-Hydroxypimeloyl-CoA <=> 3-Oxopimeloyl-CoA. 3-Hydroxypimeloyl-CoA + NAD+ <=> 3-Oxopimeloyl-CoA + NADH + H+ (R05305, EC 1.1.1.35). Catalysed by 3-hydroxyacyl-CoA dehydrogenase / enoyl-CoA hydratase / 3-hydroxybutyryl-CoA epimerase / enoyl-CoA isomerase: fadB.
  3-Oxopimeloyl-CoA <=> Glutaryl-CoA. 3-Oxopimeloyl-CoA + CoA <=> Glutaryl-CoA + Acetyl-CoA (R05586, EC 2.3.1.16). Catalysed by acetyl-CoA acyltransferase: G5J76_12710, fadA, G5J76_12690.
  Biotin <=> Biotinyl-5'-AMP. ATP + Biotin <=> Diphosphate + Biotinyl-5'-AMP (R01074, EC 6.3.4.15). Catalysed by BirA family transcriptional regulator, biotin operon repressor / biotin---[acetyl-CoA-carboxylase] ligase: G5J76_05375.
  Biotinyl-5'-AMP <=> Holo-[carboxylase]. Biotinyl-5'-AMP + Apo-[carboxylase] <=> AMP + Holo-[carboxylase] (R05145, EC 6.3.4.15). Catalysed by BirA family transcriptional regulator, biotin operon repressor / biotin---[acetyl-CoA-carboxylase] ligase: G5J76_05375.
  (S)-Allantoin <=> (R)(-)-Allantoin (R03925, EC 5.1.99.3). Catalysed by allantoin racemase: G5J76_20820.
  (S)-Ureidoglycolate <=> Urea. (S)-Ureidoglycolate <=> Glyoxylate + Urea (R00776, EC 4.3.2.3). Catalysed by ureidoglycolate lyase: G5J76_18585; ureidoglycolate lyase: G5J76_20780.
  Urea <=> HCO3-. Urea + 2 H2O <=> HCO3- + 2 Ammonia (R13420, EC 3.5.1.5). Catalysed by urease subunit alpha: ureC (G5J76_00515), G5J76_17625; urease subunit beta: G5J76_00510, G5J76_17620; urease subunit gamma: ureA (G5J76_00495), G5J76_17615.
  HCO3- <=> CO2. HCO3- + H+ <=> CO2 + H2O (R10092, EC 4.2.1.1). Catalysed by carbonic anhydrase: G5J76_03880, G5J76_17275, can (G5J76_23145).
  Maltose <=> D-Glucose. Amylose + n D-Glucose <=> n Maltose (R05196, EC 2.4.1.25). Catalysed by 4-alpha-glucanotransferase: malQ.
  S-Adenosyl-L-homocysteine <=> S-Inosyl-L-homocysteine. S-Adenosyl-L-homocysteine + H2O <=> S-Inosyl-L-homocysteine + Ammonia (R00193, EC 3.5.4.28). Catalysed by 5-methylthioadenosine/S-adenosylhomocysteine deaminase: G5J76_11525.
  Tetrahydrobiopterin <=> 4a-Hydroxytetrahydrobiopterin. L-Phenylalanine + Tetrahydrobiopterin + Oxygen <=> L-Tyrosine + 4a-Hydroxytetrahydrobiopterin (R07211, EC 1.14.16.1). Catalysed by phenylalanine-4-hydroxylase: G5J76_19060.
  4a-Hydroxytetrahydrobiopterin <=> Dihydrobiopterin. 4a-Hydroxytetrahydrobiopterin <=> Dihydrobiopterin + H2O (R04734, EC 4.2.1.96). Catalysed by 4a-hydroxytetrahydrobiopterin dehydratase: G5J76_19065.
  Tetrahydrobiopterin <=> 7,8-Dihydrobiopterin. Tetrahydrobiopterin + NADP+ <=> 7,8-Dihydrobiopterin + NADPH + H+ (R11765, EC 1.5.1.3). Catalysed by dihydrofolate reductase: G5J76_04215.
  L-Ornithine <=> L-Proline. L-Ornithine <=> L-Proline + Ammonia (R00671, EC 4.3.1.12). Catalysed by ornithine cyclodeaminase: G5J76_16275.
  O-Acetyl-L-serine <=> S-Sulfo-L-cysteine. O-Acetyl-L-serine + Thiosulfate <=> S-Sulfo-L-cysteine + Acetate (R03132, EC 2.5.1.144). Catalysed by S-sulfo-L-cysteine synthase (O-acetyl-L-serine-dependent): cysM (G5J76_08625).
  Naringenin <=> Naringenin 7-O-beta-D-glucoside. Naringenin 7-O-beta-D-glucoside + H2O <=> Naringenin + beta-D-Glucose (R13081, EC 3.2.1.21). Catalysed by beta-glucosidase: bglX.
  (S)-4-Hydroxymandelonitrile <=> Dhurrin. Dhurrin + H2O <=> (S)-4-Hydroxymandelonitrile + beta-D-Glucose (R10035, EC 3.2.1.21). Catalysed by beta-glucosidase: bglX.
  Galactosylceramide <=> Sulfatide. Sulfatide + H2O <=> Galactosylceramide + Sulfate (R04856, EC 3.1.6.1). Catalysed by arylsulfatase: G5J76_17750.
  Reduced FMN <=> FMN. Reduced FMN + NADP+ <=> FMN + NADPH + H+ (R05706, EC 1.5.1.38). Catalysed by FMN reductase: ssuE.
  Reduced FMN <=> Dimethylbenzimidazole. Reduced FMN + Oxygen <=> Dimethylbenzimidazole + D-Erythrose 4-phosphate + H2O (R09083, EC 1.13.11.79). Catalysed by 5,6-dimethylbenzimidazole synthase: bluB (G5J76_08710).
  Reduced FMN <=> Prenylated FMNH2. Dimethylallyl phosphate + Reduced FMN <=> Prenylated FMNH2 + Orthophosphate (R11225, EC 2.5.1.129). Catalysed by flavin prenyltransferase: G5J76_05820.
  Formaldehyde <=> Formate. Formaldehyde + NAD+ + H2O <=> Formate + NADH + H+ (R00604, EC 1.2.1.46). Catalysed by glutathione-independent formaldehyde dehydrogenase: fdhA (G5J76_04870), fdhA (G5J76_09055).
  S-(Hydroxymethyl)glutathione <=> S-Formylglutathione. S-(Hydroxymethyl)glutathione + NAD+ <=> S-Formylglutathione + NADH + H+ (R06983, EC 1.1.1.284). Catalysed by S-(hydroxymethyl)glutathione dehydrogenase / alcohol dehydrogenase: G5J76_21535.
  S-Formylglutathione <=> Formate. S-Formylglutathione + H2O <=> Formate + Glutathione (R00527, EC 3.1.2.12). Catalysed by S-formylglutathione hydrolase: fghA (G5J76_21530).
  D-Galacturonate <=> D-Galactaro-1,5-lactone. D-Galacturonate + NAD+ <=> D-Galactaro-1,5-lactone + NADH + H+ (R10841, EC 1.1.1.203). Catalysed by uronate dehydrogenase: G5J76_11210, G5J76_17990.
  Molybdoenzyme molybdenum cofactor <=> Guanylyl molybdenum cofactor. Molybdoenzyme molybdenum cofactor + GTP <=> Guanylyl molybdenum cofactor + Diphosphate (R11581, EC 2.7.7.77). Catalysed by molybdenum cofactor guanylyltransferase: mobA (G5J76_10355).
  Molybdoenzyme molybdenum cofactor <=> Cytidylyl molybdenum cofactor. Molybdoenzyme molybdenum cofactor + CTP <=> Cytidylyl molybdenum cofactor + Diphosphate (R11582, EC 2.7.7.76). Catalysed by molybdenum cofactor cytidylyltransferase: G5J76_15220.
  5-Oxoproline <=> L-Glutamate. ATP + 5-Oxoproline + 2 H2O <=> ADP + Orthophosphate + L-Glutamate (R00251, EC 3.5.2.9). Catalysed by 5-oxoprolinase (ATP-hydrolysing) subunit A: G5J76_19375; 5-oxoprolinase (ATP-hydrolysing) subunit B: G5J76_19370; 5-oxoprolinase (ATP-hydrolysing) subunit C: G5J76_19365.
  Propanoate <=> Propanoyl-CoA. ATP + Propanoate + CoA <=> AMP + Diphosphate + Propanoyl-CoA (R00925, EC 6.2.1.1). Catalysed by acetyl-CoA synthetase: G5J76_13610, acs.
  myo-Inositol 4-phosphate <=> myo-Inositol. myo-Inositol 4-phosphate + H2O <=> myo-Inositol + Orthophosphate (R01186, EC 3.1.3.25). Catalysed by myo-inositol-1(or 4)-monophosphatase: G5J76_07375.
  Agmatine <=> N-Carbamoylputrescine. Agmatine + H2O <=> N-Carbamoylputrescine + Ammonia (R01416, EC 3.5.3.12). Catalysed by agmatine deiminase: aguA (G5J76_01935).
  4-Aminobutyraldehyde <=> 4-Aminobutanoate. 4-Aminobutyraldehyde + NAD+ + H2O <=> 4-Aminobutanoate + NADH + H+ (R02549, EC 1.2.1.-). Catalysed by 4-guanidinobutyraldehyde dehydrogenase / NAD-dependent aldehyde dehydrogenase: G5J76_03680, G5J76_23635.
  Putrescine <=> 4-Aminobutyraldehyde. Putrescine + Pyruvate <=> 4-Aminobutyraldehyde + L-Alanine (R08714, EC 2.6.1.113). Catalysed by putrescine---pyruvate transaminase: G5J76_03205, G5J76_13745.
  Carboxyspermidine <=> Spermidine. Carboxyspermidine <=> Spermidine + CO2 (R09081, EC 4.1.1.96). Catalysed by carboxynorspermidine decarboxylase: G5J76_15820.
  3,4-Dihydroxymandelaldehyde <=> 3,4-Dihydroxyphenylethyleneglycol. 3,4-Dihydroxyphenylethyleneglycol + NAD+ <=> 3,4-Dihydroxymandelaldehyde + NADH + H+ (R04880, EC 1.1.1.1). Catalysed by S-(hydroxymethyl)glutathione dehydrogenase / alcohol dehydrogenase: G5J76_21535; alcohol dehydrogenase: yiaY (G5J76_20455).
  Creatine <=> Sarcosine. Creatine + H2O <=> Sarcosine + Urea (R01566, EC 3.5.3.3). Catalysed by creatinase: G5J76_16960.
  Creatinine <=> N-Methylhydantoin. Creatinine + H2O <=> N-Methylhydantoin + Ammonia (R02922, EC 3.5.4.21). Catalysed by cytosine/creatinine deaminase: codA.
  L-Glutamate 5-semialdehyde <=> L-Glutamate. L-Glutamate 5-semialdehyde + NAD+ + H2O <=> L-Glutamate + NADH + H+ (R00245, EC 1.2.1.88). Catalysed by RHH-type transcriptional regulator, proline utilization regulon repressor / proline dehydrogenase / delta 1-pyrroline-5-carboxylate dehydrogenase: putA.
  3'-Phosphoadenylyl sulfate <=> Adenylyl sulfate. 3'-Phosphoadenylyl sulfate + H2O <=> Adenylyl sulfate + Orthophosphate (R00508, EC 3.1.3.7). Catalysed by 3'(2'), 5'-bisphosphate nucleotidase: cysQ (G5J76_01965).
  Raffinose <=> Sucrose. Raffinose + H2O <=> D-Galactose + Sucrose (R01103, EC 3.2.1.22). Catalysed by alpha-galactosidase: G5J76_14195.
  Raffinose <=> Melibiose. Raffinose + H2O <=> Melibiose + D-Fructose (R02410, EC 3.2.1.26). Catalysed by beta-fructofuranosidase: G5J76_14985.
  Melibiose <=> D-Glucose. Melibiose + H2O <=> D-Galactose + D-Glucose (R01101, EC 3.2.1.22). Catalysed by alpha-galactosidase: G5J76_14195.
  Stachyose <=> D-Gal alpha 1->6D-Gal alpha 1->6D-Glucose. Stachyose + H2O <=> D-Gal alpha 1->6D-Gal alpha 1->6D-Glucose + D-Fructose (R03635, EC 3.2.1.26). Catalysed by beta-fructofuranosidase: G5J76_14985.
  D-Gal alpha 1->6D-Gal alpha 1->6D-Glucose <=> D-Galactose. D-Gal alpha 1->6D-Gal alpha 1->6D-Glucose + H2O <=> D-Galactose + Melibiose (R05549, EC 3.2.1.22). Catalysed by alpha-galactosidase: G5J76_14195.
  Raffinose <=> Stachyose. Stachyose + H2O <=> Raffinose + D-Galactose (R03634, EC 3.2.1.22). Catalysed by alpha-galactosidase: G5J76_14195.
  sn-Glycerol 3-phosphate <=> Glycerone phosphate. sn-Glycerol 3-phosphate + NAD+ <=> Glycerone phosphate + NADH + H+ (R00842, EC 1.1.1.94). Catalysed by glycerol-3-phosphate dehydrogenase (NAD(P)+): G5J76_19455.
  sn-Glycerol 3-phosphate <=> Glycerone phosphate. sn-Glycerol 3-phosphate + NADP+ <=> Glycerone phosphate + NADPH + H+ (R00844, EC 1.1.1.94). Catalysed by glycerol-3-phosphate dehydrogenase (NAD(P)+): G5J76_19455.
  sn-Glycerol 3-phosphate <=> Glycerol. ATP + Glycerol <=> ADP + sn-Glycerol 3-phosphate (R00847, EC 2.7.1.30). Catalysed by glycerol kinase: glpK (G5J76_07805).
  sn-Glycerol 3-phosphate <=> Glycerone phosphate. sn-Glycerol 3-phosphate + FAD <=> Glycerone phosphate + FADH2 (R00848, EC 1.1.5.3). Catalysed by glycerol-3-phosphate dehydrogenase: glpD (G5J76_07795).
  sn-Glycerol 3-phosphate <=> 1-Acyl-sn-glycerol 3-phosphate. Acyl phosphate + sn-Glycerol 3-phosphate <=> 1-Acyl-sn-glycerol 3-phosphate + Orthophosphate (R12241, EC 2.3.1.275). Catalysed by acyl phosphate:glycerol-3-phosphate acyltransferase: plsY (G5J76_05130).
  1,2-Diacyl-sn-glycerol <=> Phosphatidate. ATP + 1,2-Diacyl-sn-glycerol <=> ADP + Phosphatidate (R02240, EC 2.7.1.107). Catalysed by diacylglycerol kinase (ATP): G5J76_08245.
  3-(Methylthio)propanoate <=> 1,2-Dihydroxy-5-(methylthio)pent-1-en-3-one. 1,2-Dihydroxy-5-(methylthio)pent-1-en-3-one + Oxygen <=> 3-(Methylthio)propanoate + Formate + CO (R07363, EC 1.13.11.53). Catalysed by 1,2-dihydroxy-3-keto-5-methylthiopentene dioxygenase: G5J76_18475.
  Phytic acid <=> D-myo-Inositol 1,2,4,5,6-pentakisphosphate. Phytic acid + H2O <=> D-myo-Inositol 1,2,4,5,6-pentakisphosphate + Orthophosphate (R03371, EC 3.1.3.8). Catalysed by 3-phytase: G5J76_12960.
  Phytic acid <=> Inositol 1,2,3,5,6-pentakisphosphate. Phytic acid + H2O <=> Inositol 1,2,3,5,6-pentakisphosphate + Orthophosphate (R03372, EC 3.1.3.26). Catalysed by 4-phytase / acid phosphatase: G5J76_20705.
  Lactosylceramide <=> Globotriaosylceramide. H2O + Globotriaosylceramide <=> D-Galactose + Lactosylceramide (R05961, EC 3.2.1.22). Catalysed by alpha-galactosidase: G5J76_14195.
  Ethanolamine <=> Acetaldehyde. Ethanolamine <=> Acetaldehyde + Ammonia (R00749, EC 4.3.1.7). Catalysed by ethanolamine ammonia-lyase large subunit: G5J76_05795; ethanolamine ammonia-lyase small subunit: G5J76_05790.
  CDP-diacylglycerol <=> Phosphatidylglycerophosphate. CDP-diacylglycerol + sn-Glycerol 3-phosphate <=> CMP + Phosphatidylglycerophosphate (R01801, EC 2.7.8.5). Catalysed by CDP-diacylglycerol---glycerol-3-phosphate 3-phosphatidyltransferase: pgsA (G5J76_13700).
  Cardiolipin <=> Phosphatidylglycerol. 2 Phosphatidylglycerol <=> Cardiolipin + Glycerol (R07390, EC 2.7.8.-). Catalysed by cardiolipin synthase A/B: cls (G5J76_02815), G5J76_21455.
  Cardiolipin <=> Phosphatidylglycerol. Phosphatidylglycerol + Phosphatidylethanolamine <=> Cardiolipin + Ethanolamine (R11062, EC 2.7.8.-). Catalysed by cardiolipin synthase C: G5J76_03670.
  D-Glucose 6-phosphate <=> D-Glucose. ATP + D-Glucose <=> ADP + D-Glucose 6-phosphate (R00299, EC 2.7.1.2). Catalysed by glucokinase: G5J76_21215.
  D-Glucose 6-phosphate <=> D-Fructose 6-phosphate (R00771, EC 5.3.1.9). Catalysed by glucose-6-phosphate isomerase: pgi.
  Glutathione <=> Cys-Gly. Glutathione + H2O <=> Cys-Gly + L-Glutamate (R00494, EC 3.4.19.13). Catalysed by gamma-glutamyltranspeptidase / glutathione hydrolase: ggt (G5J76_15920), ggt (G5J76_23930).
  Cys-Gly <=> Glycine + L-Cysteine. Cys-Gly + H2O <=> L-Cysteine + Glycine (R00899, EC 3.4.11.1, 3.4.11.2). Catalysed by leucyl aminopeptidase: G5J76_22085; aminopeptidase N: pepN (G5J76_16895).
  Glutathione <=> (5-L-Glutamyl)-L-amino acid. Glutathione + L-Amino acid <=> Cys-Gly + (5-L-Glutamyl)-L-amino acid (R01262, EC 2.3.2.2). Catalysed by gamma-glutamyltranspeptidase / glutathione hydrolase: ggt.
  Glutathione <=> R-S-Glutathione. RX + Glutathione <=> Halide + R-S-Glutathione (R03522, EC 2.5.1.18). Catalysed by glutathione S-transferase: G5J76_02295, G5J76_09505, G5J76_13225, G5J76_15185, G5J76_18540, G5J76_20385.
  R-S-Glutathione <=> R-S-Cysteinylglycine. R-S-Glutathione + H2O <=> R-S-Cysteinylglycine + L-Glutamate (R03916, EC 2.3.2.2). Catalysed by gamma-glutamyltranspeptidase / glutathione hydrolase: ggt.
  R-S-Cysteinylglycine <=> S-Substituted L-cysteine. R-S-Cysteinylglycine + H2O <=> S-Substituted L-cysteine + Glycine (R04951, EC 3.4.11.1, 3.4.11.2). Catalysed by leucyl aminopeptidase: G5J76_22085; aminopeptidase N: pepN.
  Glutathione disulfide <=> Glutathione. 2 Glutathione + NADP+ <=> Glutathione disulfide + NADPH + H+ (R00115, EC 1.8.1.7). Catalysed by glutathione reductase (NADPH): gorA (G5J76_15610).
  Glutathione <=> 5-Oxoproline + Cys-Gly. Glutathione <=> Cys-Gly + 5-Oxoproline (R11861, EC 4.3.2.7). Catalysed by glutathione-specific gamma-glutamylcyclotransferase: G5J76_02140.
  Glutathione disulfide <=> Glutathione. Hydrogen peroxide + 2 Glutathione <=> Glutathione disulfide + 2 H2O (R00274, EC 1.11.1.9). Catalysed by glutathione peroxidase: G5J76_08760, G5J76_10280, G5J76_22535.
  L-Fuculose 1-phosphate <=> Glycerone phosphate. L-Fuculose 1-phosphate <=> Glycerone phosphate + (S)-Lactaldehyde (R02262, EC 4.1.2.17). Catalysed by L-fuculose-phosphate aldolase: G5J76_17490.
  L-Fucono-1,5-lactone <=> L-Fuconate. L-Fucono-1,5-lactone + H2O <=> L-Fuconate (R10689, EC 3.1.1.120). Catalysed by L-fucono-1,5-lactonase: G5J76_20735.
  Nitroalkane <=> Nitrite. Ethylnitronate + Oxygen + Reduced FMN <=> Acetaldehyde + Nitrite + FMN + H2O (R00025, EC 1.13.12.16). Catalysed by nitronate monooxygenase: G5J76_05325, G5J76_13470.
  Peptide <=> L-Proline. Peptide + H2O <=> L-Proline + Peptide (R00135, EC 3.4.11.5). Catalysed by proline iminopeptidase: pip (G5J76_01495).
  4-Hydroxy-2-oxoglutarate <=> Glyoxylate. 4-Hydroxy-2-oxoglutarate <=> Pyruvate + Glyoxylate (R00470, EC 4.1.3.42). Catalysed by 2-dehydro-3-deoxyphosphogluconate aldolase / (4S)-4-hydroxy-2-oxoglutarate aldolase: G5J76_21130.
  L-Asparagine <=> L-Aspartate. L-Asparagine + H2O <=> L-Aspartate + Ammonia (R00485, EC 3.5.1.1, 3.5.1.38). Catalysed by L-asparaginase: G5J76_02675; glutamin-(asparagin-)ase: G5J76_18175; L-asparaginase / beta-aspartyl-peptidase: G5J76_17795.
  L-Asparagine <=> L-Aspartate. ATP + L-Aspartate + L-Glutamine + H2O <=> AMP + Diphosphate + L-Asparagine + L-Glutamate (R00578, EC 6.3.5.4). Catalysed by asparagine synthase (glutamine-hydrolysing): G5J76_11450.
  ITP <=> IMP. ITP + H2O <=> IMP + Diphosphate (R00720, EC 3.6.1.66). Catalysed by XTP/dITP diphosphohydrolase: rdgB; nucleoside triphosphate diphosphatase: mazG.
  ITP <=> IDP. ATP + IDP <=> ADP + ITP (R00722, EC 2.7.4.6). Catalysed by nucleoside-diphosphate kinase: ndk.
  Ethanol <=> Acetaldehyde. Ethanol + NADP+ <=> Acetaldehyde + NADPH + H+ (R00746, EC 1.1.1.2). Catalysed by alcohol dehydrogenase (NADP+): G5J76_10060.
  Ethanol <=> Acetaldehyde. Ethanol + NAD+ <=> Acetaldehyde + NADH + H+ (R00754, EC 1.1.1.1). Catalysed by S-(hydroxymethyl)glutathione dehydrogenase / alcohol dehydrogenase: G5J76_21535; alcohol dehydrogenase: yiaY.
  Mannitol <=> D-Fructose. Mannitol + NAD+ <=> D-Fructose + NADH + H+ (R00868, EC 1.1.1.67). Catalysed by mannitol 2-dehydrogenase: G5J76_14515.
  D-Ribose <=> D-Ribose 5-phosphate. ATP + D-Ribose <=> ADP + D-Ribose 5-phosphate (R01051, EC 2.7.1.15). Catalysed by ribokinase: rbsK (G5J76_18150).
  ADP-ribose <=> D-Ribose 5-phosphate. ADP-ribose + H2O <=> AMP + D-Ribose 5-phosphate (R01054, EC 3.6.1.13, 3.6.1.-). Catalysed by ADP-ribose diphosphatase: G5J76_00915; ADP compounds hydrolase: nudE (G5J76_01970).
  Butanal <=> Butanoyl-CoA. Butanal + CoA + NAD+ <=> Butanoyl-CoA + NADH + H+ (R01172, EC 1.2.1.10, 1.2.1.87). Catalysed by acetaldehyde dehydrogenase: G5J76_17855; acetaldehyde/propanal dehydrogenase: G5J76_13485.
  2-Oxosuccinamate <=> Oxaloacetate. 2-Oxosuccinamate + H2O <=> Oxaloacetate + Ammonia (R00348, EC 3.5.1.3). Catalysed by omega-amidase: G5J76_07480.
  Acyl-[acyl-carrier protein] <=> trans-2,3-Dehydroacyl-[acyl-carrier protein]. Acyl-[acyl-carrier protein] + NADP+ <=> trans-2,3-Dehydroacyl-[acyl-carrier protein] + NADPH + H+ (R01404, EC 1.3.1.10). Catalysed by enoyl-[acyl-carrier protein] reductase I: G5J76_19940.
  5-Methylcytosine <=> Thymine. 5-Methylcytosine + H2O <=> Thymine + Ammonia (R01411, EC 3.5.4.1). Catalysed by cytosine/creatinine deaminase: codA.
  D-Xylonate <=> 2-Dehydro-3-deoxy-D-xylonate. D-Xylonate <=> 2-Dehydro-3-deoxy-D-xylonate + H2O (R02429, EC 4.2.1.82). Catalysed by xylonate dehydratase: G5J76_20800.
  Cob(I)alamin <=> Cobamide coenzyme. ATP + Cob(I)alamin <=> Triphosphate + Cobamide coenzyme (R01492, EC 2.5.1.17). Catalysed by cob(I)alamin adenosyltransferase: G5J76_20375; cob(I)alamin adenosyltransferase: cobO.
  2-Amino-2-deoxy-D-gluconate <=> 2-Dehydro-3-deoxy-D-gluconate. 2-Amino-2-deoxy-D-gluconate <=> 2-Dehydro-3-deoxy-D-gluconate + Ammonia (R01544, EC 4.3.1.9). Catalysed by glucosaminate ammonia-lyase: trxB (G5J76_22520).
  Deoxycytidine <=> dCMP. dCMP + H2O <=> Deoxycytidine + Orthophosphate (R01664, EC 3.1.3.5). Catalysed by 5'-nucleotidase: G5J76_02390, G5J76_10930; 5'/3'-nucleotidase: surE.
  Pyridoxal <=> Pyridoxamine. Pyridoxamine + H2O + Oxygen <=> Pyridoxal + Ammonia + Hydrogen peroxide (R01710, EC 1.4.3.5). Catalysed by pyridoxamine 5'-phosphate oxidase: pdxH.
  Pyridoxal <=> Pyridoxine. Pyridoxine + Oxygen <=> Pyridoxal + Hydrogen peroxide (R01711, EC 1.4.3.5). Catalysed by pyridoxamine 5'-phosphate oxidase: pdxH.
  (R)-S-Lactoylglutathione <=> (R)-Lactate. (R)-S-Lactoylglutathione + H2O <=> Glutathione + (R)-Lactate (R01736, EC 3.1.2.6). Catalysed by hydroxyacylglutathione hydrolase: gloB (G5J76_19905).
  2-Keto-D-gluconic acid <=> D-Gluconic acid. D-Gluconic acid + NADP+ <=> 2-Keto-D-gluconic acid + NADPH + H+ (R01739, EC 1.1.1.215). Catalysed by glyoxylate/hydroxypyruvate/2-ketogluconate reductase: G5J76_22350.
  2-Keto-D-gluconic acid <=> D-Gluconic acid. D-Gluconic acid + FAD <=> 2-Keto-D-gluconic acid + FADH2 (R01741, EC 1.1.99.3). Catalysed by gluconate 2-dehydrogenase alpha chain: G5J76_03340; gluconate 2-dehydrogenase gamma chain: G5J76_03335; gluconate 2-dehydrogenase (acceptor) , cytochrome c subunit: G5J76_03345.
  O-Acetyl-L-homoserine <=> L-Homoserine. Acetyl-CoA + L-Homoserine <=> CoA + O-Acetyl-L-homoserine (R01776, EC 2.3.1.31). Catalysed by homoserine O-acetyltransferase/O-succinyltransferase: G5J76_04390.
  Quinate <=> 3-Dehydroquinate. Quinate + PQQ <=> PQQH2 + 3-Dehydroquinate (R01873, EC 1.1.5.8). Catalysed by quinate dehydrogenase (quinone): G5J76_15495.
  O-Acetyl-L-homoserine <=> L-Homocysteine. O-Acetyl-L-homoserine + Thiosulfate + Thioredoxin + H+ <=> L-Homocysteine + Sulfite + Thioredoxin disulfide + Acetate (R02026). Catalysed by cystathionine gamma-synthase: G5J76_16140.
  trans-Aconitate <=> cis-Aconitate (R02244, EC 5.3.3.7). Catalysed by aconitate Delta-isomerase: G5J76_13775.
  Nicotinamide-beta-riboside <=> Nicotinamide D-ribonucleotide. Nicotinamide D-ribonucleotide + H2O <=> Nicotinamide-beta-riboside + Orthophosphate (R02323, EC 3.1.3.5). Catalysed by 5'-nucleotidase: G5J76_02390, G5J76_10930; 5'/3'-nucleotidase: surE.
  Nicotinamide D-ribonucleotide <=> NAD+. NAD+ + H2O <=> AMP + Nicotinamide D-ribonucleotide (R00103, EC 3.6.1.22, 3.6.1.9). Catalysed by NAD+ diphosphatase: nudC; nucleoside triphosphate diphosphatase: mazG.
  Nicotinamide D-ribonucleotide <=> NAD+. ATP + Nicotinamide D-ribonucleotide <=> Diphosphate + NAD+ (R00137, EC 2.7.7.18). Catalysed by nicotinate-nucleotide adenylyltransferase: nadD.

The pathway described above: Metabolic pathways - Pseudomonas psychrophila
KEGG pathway ppsh01100
